One subsystem of Nostoc-punctiforme (paromita98/RECONSTRUCTION-OF-GENOME-SCALE-METABOLIC-MODEL), a genome-scale metabolic model of Nostoc punctiforme: 11 reactions and 5 genes.

1. sucrose glucohydrolase, EC 3.2.1.26, 3.2.1.48
   H2O + Sucrose => D-Glucose + D-Fructose  (cytosol)
   Genes: NC_010628_1_1979007_1980329 or NC_010628_1_5762654_5763949 or NC_010628_1_7510839_7509406

2. ATP:D-fructose 1-phosphotransferase, EC 2.7.1.3
   ATP + D-Fructose => H+ + ADP + D-fructose-1-phosphate  (cytosol)

3. D-Fructose 1-phosphate D-glyceraldehyde-3-phosphate-lyase, EC 4.1.2.13, 4.1.2.7
   D-fructose-1-phosphate <=> Glycerone-phosphate + D-Glyceraldehyde  (cytosol)
   Genes: NC_010628_1_244883_243828

4. D-glyceraldehyde-3-phosphate aldose-ketose-isomerase, EC 5.3.1.1
   Glyceraldehyde3-phosphate <=> Glycerone-phosphate  (cytosol)
   Genes: NC_010628_1_5411038_5410319

5. D-fructose-1,6-bisphosphate D-glyceraldehyde-3-phosphate-lyase (glycerone-phosphate-forming), EC 4.1.2.13, 4.1.2.7
   D-fructose-1,6-bisphosphate <=> Glycerone-phosphate + Glyceraldehyde3-phosphate  (cytosol)
   Genes: NC_010628_1_244883_243828

6. Sedoheptulose 1,7-bisphosphate D-glyceraldehyde-3-phosphate-lyase, EC 4.1.2.13, 4.1.2.7
   Sedoheptulose 1,7-bisphosphate <=> Glycerone-phosphate + D-Erythrose4-phosphate  (cytosol)
   Genes: NC_010628_1_244883_243828

7. beta-D-fructose-1,6-bisphosphate D-glyceraldehyde-3-phosphate-lyase (glycerone-phosphate-forming), EC 4.1.2.13, 4.1.2.7
   1,6-di-O-phosphonato-beta-D-fructofuranose <=> Glycerone-phosphate + Glyceraldehyde3-phosphate  (cytosol)
   Genes: NC_010628_1_244883_243828

8. ATP:D-glyceraldehyde 3-phosphotransferase, EC 2.7.1.28
   ATP + D-Glyceraldehyde => H+ + ADP + Glyceraldehyde3-phosphate  (cytosol)

9. ATP:sedoheptulose 1-phosphotransferase, EC 2.7.1.3
   ATP + Volemulose => ADP + Sedoheptulose 1-phosphate  (cytosol)

10. sucrose alpha-glucohydrolase, EC 3.2.1.26, 3.2.1.48
   H2O + Sucrose => ALPHA-D-GLUCOSE + FRUCTOSE  (cytosol)
   Genes: NC_010628_1_1979007_1980329 or NC_010628_1_5762654_5763949

11. ATP:sedoheptulose 1-phosphotransferase, EC 2.7.1.3
   ATP + beta-D-Sedoheptulose => ADP + Sedoheptulose 1-phosphate  (cytosol)

Subsystem: sucrose degradation V (sucrose alpha-glucosidase)